Sulfur metabolism in an organism or community that the file does not name
Subsystem of SRR9219969.asm1 (Gibbons-Lab/2021_microbiome_course_data), a genome-scale metabolic model of an organism or community that the file does not name. It holds 5 reactions and 5 genes.
The model file names no subsystems; reactions are grouped by the subsystem or pathway that their identifiers have in BiGG, VMH, KEGG or MetaCyc, so a group may be only a fragment of its pathway.

1. Adenosine 5'-phosphosulfate reductase;, EC 1.8.4.10
   Adenosine 5'-phosphosulfate + Reduced thioredoxin => AMP + 2 H+ + Sulfite + Oxidized thioredoxin  (cytosol)
   Genes: k141_101_16 or k141_130_41 or k141_146_2

2. Adenosine 5  phosphosulfate reductase
   Adenosine 5'-phosphosulfate + Glutaredoxin (reduced) => AMP + Glutaredoxin (oxidized) + 2 H+ + Sulfite  (cytosol)
   Genes: k141_58_17

3. FMNH2 dependent monooxygenase  pentanesulfonate
   Reduced FMN + O2 + Pentanesulfonate => FMN C17H19N4O9P + H2O + H+ + Pentanal + Sulfite  (cytosol)
   Genes: k141_27_93

4. FMNH2 dependent monooxygenase
   Reduced FMN + O2 + Taurine => Aminoacetaldehyde + FMN C17H19N4O9P + H2O + H+ + Sulfite  (cytosol)
   Genes: k141_27_93

5. Aminoacetaldehyde oxidation
   Aminoacetaldehyde + H2O + Nicotinamide adenine dinucleotide <=> Glycine + 2 H+ + Nicotinamide adenine dinucleotide - reduced  (cytosol)